HS (PaulineGHG/aucomana): chitin degradation III (Serratia)
Organism: an organism or community that the file does not name
3 reactions and 3 genes.

- chitin + H2O -> 2 a chitodextrin in the cytosol. bifunctional chitinase/lysozyme, encoded by (CP000802_1_1726) or (CP000802_1_3535).
- a chitodextrin + H2O -> N,N'-diacetylchitobiose in the cytosol. bifunctional chitinase/lysozyme, encoded by CP000802_1_3535.
- N,N'-diacetylchitobiose + H2O -> 2 N-Acetyl-D-glucosamine in the cytosol. N,N'-diacetylchitobiose β-N-acetylglucosaminidase, encoded by CP000802_1_1225.